Pathway: Cysteine and methionine metabolism - Pseudomonas sp. Os17
KEGG pathway psos00270
Organism: Pseudomonas sp. Os17 (Prokaryotes > Bacteria > other Gammaproteobacteria > Pseudomonas)
Derived from the reference map by orthology, which does not show that the pathway is active here.
Class: Metabolism > Amino acid metabolism

Methionine biosynthesis, aspartate => homoserine => methionine (module M00017, complete in this genome):
Step 1: L-Aspartate => 4-Phospho-L-aspartate. ATP + L-Aspartate <=> ADP + 4-Phospho-L-aspartate (R00480, EC 2.7.2.4). Catalysed by aspartate kinase: POS17_4571.
Step 2: 4-Phospho-L-aspartate => L-Aspartate 4-semialdehyde. L-Aspartate 4-semialdehyde + Orthophosphate + NADP+ <=> 4-Phospho-L-aspartate + NADPH + H+ (R02291, EC 1.2.1.11). Catalysed by aspartate-semialdehyde dehydrogenase: POS17_2031.
Step 3: L-Aspartate 4-semialdehyde <=> L-Homoserine. L-Homoserine + NAD+ <=> L-Aspartate 4-semialdehyde + NADH + H+ (R01773, EC 1.1.1.3). Catalysed by homoserine dehydrogenase: POS17_3925, POS17_1100. Alternatively: L-Homoserine + NADP+ <=> L-Aspartate 4-semialdehyde + NADPH + H+ (R01775, EC 1.1.1.3). Catalysed by homoserine dehydrogenase: POS17_3925, POS17_1100.
Step 4: L-Homoserine <=> O-Succinyl-L-homoserine. Succinyl-CoA + L-Homoserine <=> CoA + O-Succinyl-L-homoserine (R01777, EC 2.3.1.46). Catalysed by homoserine O-acetyltransferase/O-succinyltransferase: metX (POS17_5788), metX-2 (POS17_2725).
Step 5: O-Succinyl-L-homoserine => L-Cystathionine. O-Succinyl-L-homoserine + L-Cysteine <=> L-Cystathionine + Succinate (R03260, EC 2.5.1.48). Catalysed by cystathionine gamma-synthase: mdeA (POS17_3934).
Step 6: From the product of step 3: L-Homoserine => O-Phospho-L-homoserine. Reaction R01771. No gene is listed for this step.
Step 7: O-Phospho-L-homoserine => L-Cystathionine. Reaction R13363. No gene is listed for this step.
Step 8: L-Cystathionine => L-Homocysteine. L-Cystathionine + H2O <=> L-Homocysteine + Ammonia + Pyruvate (R01286, EC 4.4.1.13). Catalysed by cysteine-S-conjugate beta-lyase: POS17_3598.
Step 9: L-Homocysteine => L-Methionine. 5-Methyltetrahydrofolate + L-Homocysteine <=> Tetrahydrofolate + L-Methionine (R00946, EC 2.1.1.13). Catalysed by 5-methyltetrahydrofolate--homocysteine methyltransferase: metH (POS17_3817). Alternatively: 5-Methyltetrahydropteroyltri-L-glutamate + L-Homocysteine <=> Tetrahydropteroyltri-L-glutamate + L-Methionine (R04405, EC 2.1.1.14). Catalysed by 5-methyltetrahydropteroyltriglutamate--homocysteine methyltransferase: POS17_4866.

Cysteine biosynthesis, serine => cysteine (module M00021, complete in this genome):
Step 1: L-Serine <=> O-Acetyl-L-serine. L-Serine + Acetyl-CoA <=> O-Acetyl-L-serine + CoA (R00586, EC 2.3.1.30). Catalysed by serine O-acetyltransferase: POS17_0261, POS17_4946.
Step 2: O-Acetyl-L-serine + Hydrogen sulfide => L-Cysteine. O-Acetyl-L-serine + Hydrogen sulfide <=> L-Cysteine + Acetate (R00897, EC 2.5.1.47). Catalysed by cysteine synthase: POS17_1530, POS17_1307.

Methionine salvage pathway (module M00034, partly present):
Step 1: L-Methionine => S-Adenosyl-L-methionine. Orthophosphate + Diphosphate + S-Adenosyl-L-methionine <=> ATP + L-Methionine + H2O (R00177, EC 2.5.1.6). Catalysed by S-adenosylmethionine synthetase: POS17_5724.
Step 2: S-Adenosyl-L-methionine => S-Adenosylmethioninamine. S-Adenosyl-L-methionine + H+ <=> S-Adenosylmethioninamine + CO2 (R00178, EC 4.1.1.50). Catalysed by S-adenosylmethionine decarboxylase: speH (POS17_3708).
Step 3: S-Adenosylmethioninamine => 5'-Methylthioadenosine. Reaction R01920. No gene is listed for this step.
Step 4: 5'-Methylthioadenosine => 5-Methylthio-D-ribose. Reaction R01401. No gene is listed for this step.
Step 5: 5-Methylthio-D-ribose => S-Methyl-5-thio-D-ribose 1-phosphate. Reaction R04143. No gene is listed for this step.
Alternative to steps 4-5: 5'-Methylthioadenosine => S-Methyl-5-thio-D-ribose 1-phosphate. 5'-Methylthioadenosine + Orthophosphate <=> Adenine + S-Methyl-5-thio-D-ribose 1-phosphate (R01402, EC 2.4.2.28). Catalysed by purine-nucleoside/S-methyl-5'-thioadenosine phosphorylase / adenosine deaminase: POS17_5269, PFL_5190 (POS17_5164).
Step 6: S-Methyl-5-thio-D-ribose 1-phosphate <=> S-Methyl-5-thio-D-ribulose 1-phosphate (R04420, EC 5.3.1.23). Catalysed by methylthioribose-1-phosphate isomerase: mtnA (POS17_4391).
Step 7: S-Methyl-5-thio-D-ribulose 1-phosphate => 2,3-Diketo-5-methylthiopentyl-1-phosphate. Reaction R07392. No gene is listed for this step.
Step 8: 2,3-Diketo-5-methylthiopentyl-1-phosphate => 2-Hydroxy-3-keto-5-methylthiopentenyl-1-phosphate. Reaction R07393. No gene is listed for this step.
Step 9: 2-Hydroxy-3-keto-5-methylthiopentenyl-1-phosphate => 1,2-Dihydroxy-5-(methylthio)pent-1-en-3-one. 2-Hydroxy-3-keto-5-methylthiopentenyl-1-phosphate + H2O <=> 1,2-Dihydroxy-5-(methylthio)pent-1-en-3-one + Orthophosphate (R07394, EC 3.1.3.87). Catalysed by 2-hydroxy-3-keto-5-methylthiopentenyl-1-phosphate phosphatase: POS17_4859.
Step 10: 1,2-Dihydroxy-5-(methylthio)pent-1-en-3-one => 4-Methylthio-2-oxobutanoic acid. 1,2-Dihydroxy-5-(methylthio)pent-1-en-3-one + Oxygen <=> 4-Methylthio-2-oxobutanoic acid + Formate (R07364, EC 1.13.11.54). Catalysed by 1,2-dihydroxy-3-keto-5-methylthiopentene dioxygenase: POS17_4427.
Step 11: 4-Methylthio-2-oxobutanoic acid => L-Methionine. 4-Methylthio-2-oxobutanoic acid + L-Glutamate <=> L-Methionine + 2-Oxoglutarate (R07396, EC 2.6.1.57). Catalysed by aromatic-amino-acid transaminase: POS17_2015.

Further reactions:
L-Cystathionine <=> L-Cysteine. L-Cystathionine + H2O <=> L-Cysteine + Ammonia + 2-Oxobutanoate (R01001, EC 4.4.1.1). Catalysed by cystathionine gamma-lyase: SVEN_6204 (POS17_3702).
S-Adenosyl-L-homocysteine => L-Homocysteine. S-Adenosyl-L-homocysteine + H2O <=> Adenosine + L-Homocysteine (R00192, EC 3.13.2.1). Catalysed by adenosylhomocysteinase: POS17_5734.
L-Methionine => Methanethiol. L-Methionine + H2O <=> Methanethiol + Ammonia + 2-Oxobutanoate (R00654, EC 4.4.1.11). Catalysed by methionine-gamma-lyase: megL (POS17_3652).
Methanethiol => L-Methionine. O-Acetyl-L-homoserine + Methanethiol <=> L-Methionine + Acetate (R00651, EC 2.5.1.49). Catalysed by O-acetylhomoserine (thiol)-lyase: POS17_0491.
5'-Methylthioadenosine => 5'-S-Methyl-5'-thioinosine. 5'-Methylthioadenosine + H2O <=> 5'-S-Methyl-5'-thioinosine + Ammonia (R09660, EC 3.5.4.31). Catalysed by 5-methylthioadenosine/S-adenosylhomocysteine deaminase: POS17_4392.
1,2-Dihydroxy-5-(methylthio)pent-1-en-3-one => 3-(Methylthio)propanoate. 1,2-Dihydroxy-5-(methylthio)pent-1-en-3-one + Oxygen <=> 3-(Methylthio)propanoate + Formate + CO (R07363, EC 1.13.11.53). Catalysed by 1,2-dihydroxy-3-keto-5-methylthiopentene dioxygenase: POS17_4427.
S-Inosyl-L-homocysteine => S-Adenosyl-L-homocysteine. S-Adenosyl-L-homocysteine + H2O <=> S-Inosyl-L-homocysteine + Ammonia (R00193, EC 3.5.4.28). Catalysed by 5-methylthioadenosine/S-adenosylhomocysteine deaminase: POS17_4392.
L-Homoserine => O-Acetyl-L-homoserine. Acetyl-CoA + L-Homoserine <=> CoA + O-Acetyl-L-homoserine (R01776, EC 2.3.1.31). Catalysed by homoserine O-acetyltransferase/O-succinyltransferase: metX, metX-2.
O-Acetyl-L-homoserine => L-Homocysteine. O-Acetyl-L-homoserine + Hydrogen sulfide <=> L-Homocysteine + Acetate (R01287, EC 2.5.1.49). Catalysed by O-acetylhomoserine (thiol)-lyase: POS17_0491.
O-Acetyl-L-homoserine => L-Homocysteine. O-Acetyl-L-homoserine + Thiosulfate + Thioredoxin + H+ <=> L-Homocysteine + Sulfite + Thioredoxin disulfide + Acetate (R02026). Catalysed by cystathionine gamma-synthase: mdeA; O-acetylhomoserine (thiol)-lyase: POS17_0491.
O-Acetyl-L-homoserine => L-Cystathionine. O-Acetyl-L-homoserine + L-Cysteine <=> L-Cystathionine + Acetate (R03217, EC 2.5.1.48). Catalysed by cystathionine gamma-synthase: mdeA.
O-Succinyl-L-homoserine => 2-Oxobutanoate. O-Succinyl-L-homoserine + H2O <=> 2-Oxobutanoate + Succinate + Ammonia (R00999, EC 2.5.1.48). Catalysed by cystathionine gamma-synthase: mdeA.
2-Oxobutanoate <=> (S)-2-Aminobutanoate. (S)-2-Aminobutanoate + 2-Oxoglutarate <=> 2-Oxobutanoate + L-Glutamate (R10991, EC 2.6.1.42). Catalysed by branched-chain amino acid aminotransferase: POS17_2532.
(S)-2-Aminobutanoate => gamma-L-Glutamyl-L-2-aminobutyrate. ATP + L-Glutamate + (S)-2-Aminobutanoate <=> ADP + Orthophosphate + gamma-L-Glutamyl-L-2-aminobutyrate (R10993, EC 6.3.2.2). Catalysed by glutamate---cysteine ligase: POS17_0278.
gamma-L-Glutamyl-L-2-aminobutyrate => Ophthalmate. ATP + gamma-L-Glutamyl-L-2-aminobutyrate + Glycine <=> ADP + Orthophosphate + Ophthalmate (R10994, EC 6.3.2.3). Catalysed by glutathione synthase: POS17_5774.
O-Succinyl-L-homoserine => L-Homocysteine. O-Succinyl-L-homoserine + Hydrogen sulfide <=> L-Homocysteine + Succinate (R01288, EC 2.5.1.48, 2.5.1.-). Catalysed by cystathionine gamma-synthase: mdeA; O-succinylhomoserine sulfhydrylase: POS17_2041.
L-Cysteine <=> Pyruvate. L-Cysteine + H2O <=> Hydrogen sulfide + Pyruvate + Ammonia (R00782, EC 4.4.1.1, 4.4.1.13). Catalysed by cystathionine gamma-lyase: SVEN_6204; cysteine-S-conjugate beta-lyase: POS17_3598.
3-Sulfino-L-alanine => 3-Sulfinylpyruvate. 3-Sulfino-L-alanine + 2-Oxoglutarate <=> 3-Sulfinylpyruvate + L-Glutamate (R02619, EC 2.6.1.1). Catalysed by aspartate aminotransferase: POS17_2083; aspartate aminotransferase: POS17_1629.
Mercaptopyruvate => Pyruvate. Mercaptopyruvate + Thioredoxin <=> Hydrogen sulfide + Pyruvate + Thioredoxin disulfide (R03105, EC 2.8.1.2). Catalysed by thiosulfate/3-mercaptopyruvate sulfurtransferase: POS17_0546, POS17_5809.
L-Cysteine <=> Mercaptopyruvate. L-Cysteine + 2-Oxoglutarate <=> Mercaptopyruvate + Glutamate (R00896, EC 2.6.1.1). Catalysed by aspartate aminotransferase: POS17_2083; aspartate aminotransferase: POS17_1629.
L-Cysteate <=> 3-Sulfopyruvate. L-Cysteate + 2-Oxoglutarate <=> 3-Sulfopyruvate + L-Glutamate (R02433, EC 2.6.1.1). Catalysed by aspartate aminotransferase: POS17_2083; aspartate aminotransferase: POS17_1629.
L-Cysteine <=> D-Cysteine (R00903, EC 5.1.1.10). Catalysed by amino-acid racemase: POS17_3230.
D-Cysteine => Pyruvate. D-Cysteine + H2O <=> Hydrogen sulfide + Ammonia + Pyruvate (R01874, EC 4.4.1.15). Catalysed by D-cysteine desulfhydrase: POS17_0260.
L-Cystine => Thiocysteine. L-Cystine + H2O <=> Pyruvate + Ammonia + Thiocysteine (R02408, EC 4.4.1.1, 4.4.1.13). Catalysed by cystathionine gamma-lyase: SVEN_6204; cysteine-S-conjugate beta-lyase: POS17_3598.
L-Serine => Dehydroalanine. L-Serine <=> Dehydroalanine + H2O (R00590, EC 4.3.1.17). Catalysed by L-serine dehydratase: POS17_5697, POS17_0986, tdcG (POS17_4708).
O-Phospho-L-serine <=> 3-Phosphonooxypyruvate. O-Phospho-L-serine + 2-Oxoglutarate <=> 3-Phosphonooxypyruvate + L-Glutamate (R04173, EC 2.6.1.52). Catalysed by phosphoserine aminotransferase: serC (POS17_4389).
3-Phosphonooxypyruvate <=> 3-Phospho-D-glycerate. 3-Phospho-D-glycerate + NAD+ <=> 3-Phosphonooxypyruvate + NADH + H+ (R01513, EC 1.1.1.95). Catalysed by D-3-phosphoglycerate dehydrogenase / 2-oxoglutarate reductase: serA (POS17_5855).
O-Phospho-L-serine => L-Cysteine. O-Phospho-L-serine + Hydrogen sulfide <=> L-Cysteine + Orthophosphate (R07274, EC 2.5.1.47). Catalysed by cysteine synthase: POS17_1530, POS17_1307.
1-Aminocyclopropane-1-carboxylate => 2-Oxobutanoate. 1-Aminocyclopropane-1-carboxylate + H2O <=> 2-Oxobutanoate + Ammonia (R00997, EC 3.5.99.7). Catalysed by 1-aminocyclopropane-1-carboxylate deaminase: POS17_4077.
O-Acetyl-L-serine => S-Sulfo-L-cysteine. O-Acetyl-L-serine + Thiosulfate <=> S-Sulfo-L-cysteine + Acetate (R03132, EC 2.5.1.144). Catalysed by S-sulfo-L-cysteine synthase (O-acetyl-L-serine-dependent): cysM (POS17_4520).
L-Methionine S-oxide => L-Methionine. L-Methionine + Thioredoxin disulfide + H2O <=> L-Methionine S-oxide + Thioredoxin (R02025, EC 1.8.4.14). Catalysed by L-methionine (R)-S-oxide reductase: POS17_4317.

Modules complete in this genome:
Cysteine biosynthesis, serine => cysteine (M00021)
Methionine biosynthesis, aspartate => homoserine => methionine (M00017)
